AGORA 1.03 Bacillus amyloliquefaciens subsp. amyloliquefaciens DC-12, a genome-scale metabolic model of Bacillus amyloliquefaciens subsp. amyloliquefaciens DC-12: subsystems with one or two reactions

Polycyclic aromatic hydrocarbon degradation
1. Salicylate hydroxylase (EC 1.14.13.1) (1H2NPTH)
   1-Hydroxy-2-naphthoate + 2 H+ + NADH + O2 <=> 1,2-Naphthalenediol + CO2 + H2O + NAD+  (cytosol)
   Genes: g.207940.CDS.3561
2. salicylate,NADH:oxygen oxidoreductase (1-hydroxylating, decarboxylating) (SALCACD)
   H+ + NADH + O2 + Salicylic acid, o-Hydroxybenzoic acid <=> Catechol + CO2 + H2O + NAD+  (cytosol)
   Genes: g.207940.CDS.3561

Benzoate degradation
1. 4-oxalocrotonate tautomerase (2HMCOXT)
   2-Hydroxymuconate <=> 4-Oxalocrotonate  (cytosol)
   Genes: g.207940.CDS.1581 or g.207940.CDS.2467

Methane metabolism
1. D-arabino-3-Hexulose 6-phosphate formaldehyde-lyase (AB6P3HXLL)
   formaldehyde + D-ribulose 5-phosphate(2-) <=> D-arabino-6-Phospho-hex-3-ulose  (cytosol)
   Genes: g.207940.CDS.3631
2. 6-phospho-3-hexuloisomerase (6P3HXI)
   D-arabino-6-Phospho-hex-3-ulose <=> D-Fructose 6-phosphate  (cytosol)
   Genes: g.207940.CDS.3650 or g.207940.CDS.1725

Nucleotide sugar metabolism
1. Glucose-1-Phosphate Thymidylyltransferase (G1PTT), EC 2.7.7.24
   dTTP + D-Glucose 1-phosphate + H+ => dTDP-glucose(2-) + Diphosphate  (cytosol)
   Genes: g.207940.CDS.2578
2. DTDPglucose 4, 6-Dehydratase (TDPGDH), EC 4.2.1.46
   dTDP-glucose(2-) => dTDP-4-dehydro-6-deoxy-alpha-D-glucose(2-) + H2O  (cytosol)
   Genes: g.207940.CDS.2152

Ascorbate and aldarate metabolism
1. galactarate dehydratase (GALCTD), EC 4.2.1.42
   D-Galactarate => 5-Dehydro-4-deoxy-D-glucarate + H2O  (cytosol)
   Genes: g.207940.CDS.2152

tRNA Charging
1. glutamyl-tRNA reductase (GLUTRR), EC 1.2.1.70
   L-Glutamyl-tRNA(Glu) + H+ + NADPH => L-Glutamate 1-semialdehyde + NADP+ + tRNA (Glu)  (cytosol)
   Genes: g.207940.CDS.2858
2. Glutamyl-tRNA synthetase (GLUTRS), EC 6.1.1, 6.1.1.17, 6.1.1.24
   ATP + L-glutamate(1-) + tRNA (Glu) => AMP + L-Glutamyl-tRNA(Glu) + Diphosphate  (cytosol)
   Genes: g.207940.CDS.4079

Miscellaneous
1. Carboxylic Acid Dissociation (H2CO3D)
   CO2 + H2O <=> H+ + Bicarbonate  (cytosol)
   Genes: g.207940.CDS.3064 or g.207940.CDS.2585
2. Peroxidase (Multiple Substrates) (PRDX), EC 1.11.1.21, 1.11.1.6, 1.11.1.7
   Hydrogen peroxide + methanol => formaldehyde + 2 H2O  (cytosol)
   Genes: g.207940.CDS.2261 or g.207940.CDS.2244 or g.207940.CDS.21 or g.207940.CDS.3307

Lipopolysaccharide biosynthesis
1. 3-deoxy-manno-octulosonate cytidylyltransferase (KDOCT2), EC 2.7.7.38
   CTP + 3-Deoxy-D-manno-2-octulosonate => CMP-3-deoxy-D-manno-octulosonate + Diphosphate  (cytosol)
   Genes: g.207940.CDS.2086 or g.207940.CDS.943
2. dTDP-4-dehydrorhamnose reductase, reversible (TDPDRRr)
   dTDP-4-dehydro-6-deoxy-L-mannose(2-) + H+ + NADPH <=> dTDP-L-rhamnose + NADP+  (cytosol)
   Genes: g.207940.CDS.2288 or g.207940.CDS.2288

Taurine and hypotaurine metabolism
1. 3-Sulfoalanine Carboxy-Lyase (LCYSTCBOXL), EC 4.1.1.15, 4.1.1.29
   L-cysteate(1-) + H+ => CO2 + Taurine  (cytosol)
   Genes: g.207940.CDS.516 or g.207940.CDS.4107

O-Glycan degradation
1. Sialidase, Cytosol (Neu2) (NEU23)
   GT1b + H2O => N-acetylneuraminate + GD1b  (cytosol)
   Genes: g.207940.CDS.3137 or g.207940.CDS.2663

Vitamin A metabolism
1. Retinol Dehydrogenase (All-Trans) (RDH1), EC 1.1.1.1, 1.1.1.105
   NAD+ + All-trans-Retinol <=> H+ + NADH + All-trans-Retinal  (cytosol)
   Genes: g.207940.CDS.3822 or g.207940.CDS.1745 or g.207940.CDS.3709 or g.207940.CDS.1157

Lipoate metabolism
1. RE1944 (RE1944C), EC 2.7.7.63, 6.3.1.20
   ATP + Lipoate <=> lipoyl-AMP(1-) + Diphosphate  (cytosol)
   Genes: g.207940.CDS.1096 or g.207940.CDS.786

Carbon fixation in photosynthetic organisms
1. Sedoheptulose 1,7-bisphosphate 1-phosphohydrolase (S17BPH)
   H2O + Sedoheptulose 1,7-bisphosphate => phosphate + Sedoheptulose 7-phosphate  (cytosol)
   Genes: g.207940.CDS.2430

Biosynthesis of siderophore group nonribosomal peptides
1. Isochorismate pyruvate-lyase (salicylate-forming) (SALCS2)
   Isochorismate => pyruvate + Salicylic acid, o-Hydroxybenzoic acid  (cytosol)
   Genes: g.207940.CDS.767

Selenoamino acid metabolism
1. Selanocystathionine Beta-Synthase (SELCYSTS), EC 4.2.1.22
   Selenohomocysteine + L-serine => H2O + Selenocystathionine  (cytosol)
   Genes: g.207940.CDS.1886

Others
1. Peptide-methionine thioredoxin-disulfide S-oxidoreductase (TRDOXOX)
   H2O + Peptide-L-methionine + Oxidized thioredoxin <=> Peptide-L-methionine (R)-S-oxide + Reduced thioredoxin  (cytosol)
   Genes: g.207940.CDS.974

CoA catabolism
1. ATP:Pantothenate 4-Phosphotransferase (r0679), EC 2.7.1.33
   N-[(R)-pantothenoyl]-L-cysteinate + ATP <=> N-((R)-4-Phosphopantothenoyl)-L-cysteine + ADP + H+  (cytosol)
   Genes: g.207940.CDS.1076

Bile acid synthesis
1. Alcohol Dehydrogenase Bile Acid Biosynthesis (r0739)
   NAD+ + 5beta-cholestane-3alpha,7alpha,26-triol <=> H+ + NADH + 3alpha,7alpha-dihydroxy-5beta-cholestan-26-al  (cytosol)
   Genes: g.207940.CDS.1157 or g.207940.CDS.3709 or g.207940.CDS.1745 or g.207940.CDS.3822